One subsystem of SRR9205879.asm1 (Gibbons-Lab/2021_microbiome_course_data), a genome-scale metabolic model of an organism or community that the file does not name: 7 reactions and 10 genes.
The model file names no subsystems; reactions are grouped by the subsystem or pathway that their identifiers have in BiGG, VMH, KEGG or MetaCyc, so a group may be only a fragment of its pathway.

1. CHOLD3
   Choline + NADP+ => Betaine aldehyde + H+ + NADPH  (cytosol)
   Genes: k141_49_619

2. Betaine-aldehyde dehydrogenase, EC 1.2.1.8
   Betaine aldehyde + H2O + NAD+ => Glycine betaine + 2 H+ + NADH  (cytosol)

3. Glycine-cleavage complex, EC 1.4.4.2
   Glycine + H+ + Lipoylprotein S2X => S Aminomethyldihydrolipoylprotein CH6NS2X + CO2  (cytosol)
   Genes: k141_64_341 or (k141_38_120 and k141_64_341) or (k141_12_66 and k141_59_29 and k141_64_341)

4. 2-Oxobutanoate dehydrogenase, cytosolic
   2-Oxobutanoate + CoA + NAD+ => CO2 + NADH + Propanoyl-CoA  (cytosol)
   Genes: (k141_12_68 and k141_22_21) or (k141_12_68 and k141_8_13)

5. SERDA
   L-Serine => 2-aminoprop-2-enoate + H2O + H+  (cytosol)
   Genes: k141_38_151

6. APDH
   2-aminoprop-2-enoate + H2O + H+ => Ammonium + Pyruvate  (cytosol)

7. Serine racemase, EC 5.1.1.10, 5.1.1.18
   L-Serine <=> D-Serine  (cytosol)
   Genes: k141_49_46

Subsystem: Glycine, serine and threonine metabolism